Transport in an organism or community that the file does not name (part 1 of 101)
Subsystem of modelKMX_PHO (edkerk/pcSecYeastSpecies), a genome-scale metabolic model of an organism or community that the file does not name. It holds 21476 reactions and 269 genes.
The model file names no subsystems; reactions are grouped by the subsystem or pathway that their identifiers have in BiGG, VMH, KEGG or MetaCyc, so a group may be only a fragment of its pathway.

- alpha-D-glucose 6-phosphate [mitochondrion] + UDP-D-glucose [mitochondrion] → H+ [cytoplasm] + alpha,alpha-trehalose 6-phosphate [mitochondrion] + UDP [mitochondrion]. UDPglucose:D-glucose-6-phosphate 1-alpha-D-glucosyltransferase, encoded by KLMA_80317.
- alpha-D-glucose 6-phosphate [mitochondrion] + UDP-D-glucose [mitochondrion] → H+ [cytoplasm] + alpha,alpha-trehalose 6-phosphate [mitochondrion] + UDP [mitochondrion]. UDPglucose:D-glucose-6-phosphate 1-alpha-D-glucosyltransferase, encoded by KLMA_20023.
- alpha-D-glucose 6-phosphate [mitochondrion] + UDP-D-glucose [mitochondrion] → H+ [cytoplasm] + alpha,alpha-trehalose 6-phosphate [mitochondrion] + UDP [mitochondrion]. UDPglucose:D-glucose-6-phosphate 1-alpha-D-glucosyltransferase, encoded by KLMA_20074.
- 3 H+ [cytoplasm] + ADP [mitochondrion] + phosphate [mitochondrion] → 3 H+ [mitochondrion] + H2O [mitochondrion] + ATP [mitochondrion]. ADP[m]+3 H+[c]+phosphate[m]=>ATP[m]+3 H+[m]+H2O[m], encoded by KLMA_90010.
- 3 H+ [cytoplasm] + ADP [mitochondrion] + phosphate [mitochondrion] → 3 H+ [mitochondrion] + H2O [mitochondrion] + ATP [mitochondrion]. ADP[m]+3 H+[c]+phosphate[m]=>ATP[m]+3 H+[m]+H2O[m], encoded by KLMA_40417.
- 3 H+ [cytoplasm] + ADP [mitochondrion] + phosphate [mitochondrion] → 3 H+ [mitochondrion] + H2O [mitochondrion] + ATP [mitochondrion]. ADP[m]+3 H+[c]+phosphate[m]=>ATP[m]+3 H+[m]+H2O[m], encoded by KLMA_50597.
- 3 H+ [cytoplasm] + ADP [mitochondrion] + phosphate [mitochondrion] → 3 H+ [mitochondrion] + H2O [mitochondrion] + ATP [mitochondrion]. ADP[m]+3 H+[c]+phosphate[m]=>ATP[m]+3 H+[m]+H2O[m], encoded by KLMA_90009.
- 3 H+ [cytoplasm] + ADP [mitochondrion] + phosphate [mitochondrion] → 3 H+ [mitochondrion] + H2O [mitochondrion] + ATP [mitochondrion]. ADP[m]+3 H+[c]+phosphate[m]=>ATP[m]+3 H+[m]+H2O[m], encoded by KLMA_90012.
- 3 H+ [cytoplasm] + ADP [mitochondrion] + phosphate [mitochondrion] → 3 H+ [mitochondrion] + H2O [mitochondrion] + ATP [mitochondrion]. ADP[m]+3 H+[c]+phosphate[m]=>ATP[m]+3 H+[m]+H2O[m], encoded by KLMA_10024.
- 3 H+ [cytoplasm] + ADP [mitochondrion] + phosphate [mitochondrion] → 3 H+ [mitochondrion] + H2O [mitochondrion] + ATP [mitochondrion]. ADP[m]+3 H+[c]+phosphate[m]=>ATP[m]+3 H+[m]+H2O[m], encoded by KLMA_60192.
- 3 H+ [cytoplasm] + ADP [mitochondrion] + phosphate [mitochondrion] → 3 H+ [mitochondrion] + H2O [mitochondrion] + ATP [mitochondrion]. ADP[m]+3 H+[c]+phosphate[m]=>ATP[m]+3 H+[m]+H2O[m], encoded by KLMA_70216.
- 3 H+ [cytoplasm] + ADP [mitochondrion] + phosphate [mitochondrion] → 3 H+ [mitochondrion] + H2O [mitochondrion] + ATP [mitochondrion]. ADP[m]+3 H+[c]+phosphate[m]=>ATP[m]+3 H+[m]+H2O[m], encoded by KLMA_20085.
- 3 H+ [cytoplasm] + ADP [mitochondrion] + phosphate [mitochondrion] → 3 H+ [mitochondrion] + H2O [mitochondrion] + ATP [mitochondrion]. ADP[m]+3 H+[c]+phosphate[m]=>ATP[m]+3 H+[m]+H2O[m], encoded by KLMA_10717.
- H+ [cytoplasm] + NADH [cytoplasm] + ubiquinone-6 [mitochondrion] → NAD [cytoplasm] + ubiquinol-6 [mitochondrion]. NADH:ubiquinone oxidoreductase, encoded by KLMA_10695.
- H+ [cytoplasm] + NADH [cytoplasm] + ubiquinone-6 [mitochondrion] → NAD [cytoplasm] + ubiquinol-6 [mitochondrion]. NADH:ubiquinone oxidoreductase, encoded by KLMA_10279.
- 2-(alpha-hydroxyethyl)thiamine diphosphate [mitochondrion] + H2O [mitochondrion] + ATP [mitochondrion] → 2-(alpha-hydroxyethyl)thiamine diphosphate [cytoplasm] + H+ [mitochondrion] + ADP [mitochondrion] + phosphate [mitochondrion]. active diffusion: 2-(alpha-hydroxyethyl)thiamine diphosphate [m]=>[c], encoded by KLMA_10089.
- 2-(alpha-hydroxyethyl)thiamine diphosphate [mitochondrion] + H2O [mitochondrion] + ATP [mitochondrion] → 2-(alpha-hydroxyethyl)thiamine diphosphate [cytoplasm] + H+ [mitochondrion] + ADP [mitochondrion] + phosphate [mitochondrion]. active diffusion: 2-(alpha-hydroxyethyl)thiamine diphosphate [m]=>[c], encoded by KLMA_80021.
- 2-(alpha-hydroxyethyl)thiamine diphosphate [mitochondrion] + H2O [mitochondrion] + ATP [mitochondrion] → 2-(alpha-hydroxyethyl)thiamine diphosphate [cytoplasm] + H+ [mitochondrion] + ADP [mitochondrion] + phosphate [mitochondrion]. active diffusion: 2-(alpha-hydroxyethyl)thiamine diphosphate [m]=>[c], encoded by KLMA_30034.
- ATP [cytoplasm] + H2O [cytoplasm] + fecosterol [cytoplasm] → H+ [cytoplasm] + ADP [cytoplasm] + phosphate [cytoplasm] + fecosterol [extracellular]. active diffusion: fecosterol [c]=>[e], encoded by KLMA_20644.
- ATP [cytoplasm] + H2O [cytoplasm] + fecosterol [cytoplasm] → H+ [cytoplasm] + ADP [cytoplasm] + phosphate [cytoplasm] + fecosterol [extracellular]. active diffusion: fecosterol [c]=>[e], encoded by KLMA_50118.
- ATP [cytoplasm] + H2O [cytoplasm] + fecosterol [cytoplasm] → H+ [cytoplasm] + ADP [cytoplasm] + phosphate [cytoplasm] + fecosterol [extracellular]. active diffusion: fecosterol [c]=>[e], encoded by KLMA_70191.
- ATP [cytoplasm] + H2O [cytoplasm] + fecosterol [cytoplasm] → H+ [cytoplasm] + ADP [cytoplasm] + phosphate [cytoplasm] + fecosterol [extracellular]. active diffusion: fecosterol [c]=>[e], encoded by KLMA_10710.
- ATP [cytoplasm] + H2O [cytoplasm] + fecosterol [cytoplasm] → H+ [cytoplasm] + ADP [cytoplasm] + phosphate [cytoplasm] + fecosterol [extracellular]. active diffusion: fecosterol [c]=>[e], encoded by KLMA_50290.
- H2O [mitochondrion] + ATP [mitochondrion] + glutathione [mitochondrion] → H+ [mitochondrion] + ADP [mitochondrion] + phosphate [mitochondrion] + glutathione [cytoplasm]. active diffusion: glutathione [m]=>[c], encoded by KLMA_10506.
- glutathione [cytoplasm] ⇌ glutathione [endoplasmic reticulum]. transport GSH from c to er, no gene assigned.
- 2 glutathione [endoplasmic reticulum] + KLMA_10787_DSB_OG_M1_M9_misf [endoplasmic reticulum] → 2 H+[endoplasmic reticulum] + glutathione disulfide [endoplasmic reticulum] + KLMA_10787_DSB_OG_M1_M9_misf_G1 [endoplasmic reticulum]. KLMA 10787 DSB OG M1 M9 ERAD2A sec Pdi1p complex, no gene assigned.
- 4 H2O[endoplasmic reticulum] + KLMA_10787_DSB_OG_M1_M9_misf_G1 [endoplasmic reticulum] → 4 D-mannose [endoplasmic reticulum] + KLMA_10787_DSB_OG_M1_M9_misf_G2 [endoplasmic reticulum]. KLMA_10787_DSB_OG_M1_M9_ER demanosylation_s_ERAD3A_sec_Mns1p_complex, no gene assigned.
- 4 H2O[endoplasmic reticulum] + KLMA_10787_DSB_OG_M1_M9_misf_G2 [endoplasmic reticulum] → 4 D-mannose [endoplasmic reticulum] + KLMA_10787_DSB_OG_M1_M9_misf_G3 [endoplasmic reticulum]. KLMA_10787_DSB_OG_M1_M9_ERNG_FL_NG_Htm1p_Pdi1P complex ER demanosylation, no gene assigned.
- D-mannose [cytoplasm] ⇌ D-mannose [endoplasmic reticulum]. D_mannose transport, no gene assigned.
- H+ [cytoplasm] ⇌ H+[endoplasmic reticulum]. diffusion: H+ [c]<=>[r], no gene assigned.
- H+[endoplasmic reticulum] + palmitoyl-CoA [endoplasmic reticulum] + malonyl-CoA [endoplasmic reticulum] → coenzyme A[endoplasmic reticulum] + 3-oxooctadecanoyl-CoA [endoplasmic reticulum] + CO2 [endoplasmic reticulum]. elongase II (3-oxooctadecanoyl-CoA), no gene assigned.
- coenzyme A[endoplasmic reticulum] + ATP [endoplasmic reticulum] + cerotic acid [endoplasmic reticulum] ⇌ hexacosanoyl-CoA [endoplasmic reticulum] + AMP [endoplasmic reticulum] + diphosphate [endoplasmic reticulum]. fatty-acid--CoA ligase (cerotic acid)[er], no gene assigned.
- hexacosanoyl-CoA [endoplasmic reticulum] + KLMA_10005_GPI_G3 [endoplasmic reticulum] → H+[endoplasmic reticulum] + coenzyme A[endoplasmic reticulum] + KLMA_10005_GPI_G4 [endoplasmic reticulum]. KLMA_10005_GPI_C26 saturated acyl chain is transferred to the sn-2 position_Gup1p, no gene assigned.
- ceramide-3(C26) [endoplasmic reticulum] + KLMA_10005_GPI_G4 [endoplasmic reticulum] → 1,2-diacyl-sn-glycerol[endoplasmic reticulum] + KLMA_10005_GPI_G5 [endoplasmic reticulum]. KLMA_10005_GPI_the lipid moiety is further changed to ceramide consisting of PHS with a hydroxy-C26 fatty acid_Cwh43p_Gpi7p_Mcd4p_complex, no gene assigned.
- H2O[endoplasmic reticulum] + KLMA_10005_GPI_G5 [endoplasmic reticulum] → O-phosphoethanolamine [endoplasmic reticulum] + KLMA_10005_GPI_G6 [endoplasmic reticulum]. KLMA_10005_GPI_removes a PEtN on the second mannose_Ted1p, no gene assigned.
- 2 Glucose(3)Mannose(9)GlucoseNAc(2)-PP-dolichol [endoplasmic reticulum] + KLMA_10005_GPI_G6 [endoplasmic reticulum] → 2 dolichyl phosphate[endoplasmic reticulum] + KLMA_10005_GPI_G6_G3M9 [endoplasmic reticulum]. KLMA_10005_GPI_G6_ERNG_NG_OSTC_complex ER N-glycosylation, no gene assigned.
- 2 H2O[endoplasmic reticulum] + KLMA_10005_GPI_G6_G3M9 [endoplasmic reticulum] → 2 D-glucose[endoplasmic reticulum] + KLMA_10005_GPI_G6_G2M9 [endoplasmic reticulum]. KLMA_10005_GPI_G6_ERNG_FLI_NG_Cwh41p_complex ER Glycan trimming I, no gene assigned.
- 2 H2O[endoplasmic reticulum] + KLMA_10005_GPI_G6_G2M9 [endoplasmic reticulum] → 2 D-glucose[endoplasmic reticulum] + KLMA_10005_GPI_G6_G1M9 [endoplasmic reticulum]. KLMA_10005_GPI_G6_ERNG_FLII_NG_Rot2p_complex ER Glycan trimming II, no gene assigned.
- 2 H2O[endoplasmic reticulum] + KLMA_10005_GPI_G6_G1M9 [endoplasmic reticulum] → 2 D-glucose[endoplasmic reticulum] + KLMA_10005_GPI_G6_M9 [endoplasmic reticulum]. KLMA_10005_GPI_G6_ERNG_FLIII_NG_Rot2p_complex ER Glycan trimming III, no gene assigned.
- 2 H2O[endoplasmic reticulum] + KLMA_10005_GPI_G6_M9 [endoplasmic reticulum] → 2 D-mannose [endoplasmic reticulum] + KLMA_10005_GPI_G6_M8 [endoplasmic reticulum]. KLMA_10005_GPI_G6_ERNG_FLIV_NG_Mns1p_complex ER demanosylation I, no gene assigned.
- H2O[endoplasmic reticulum] + GTP [endoplasmic reticulum] + KLMA_10005_GPI_G6_M8 [endoplasmic reticulum] → H+[endoplasmic reticulum] + GDP [endoplasmic reticulum] + phosphate [endoplasmic reticulum] + KLMA_10005_GPI_G6_M8_GPI_G1_COP [endoplasmic reticulum]. KLMA_10005_GPI_G6_M8_COPII_GPI_ERGL1C_sec_Sec12p_Sar1p_Sec23p_Sec24p_Emp24p_Erp1p_Erp2p_Erv25p_Bos1p_Bet1p_complex Pre budding complex forming for GPI-anchored proteins, no gene assigned.
- KLMA_10005_GPI_G6_M8_GPI_G1_COP [endoplasmic reticulum] → KLMA 10005 GPI G6 M8 GPI G2 COP [cytoplasm]. KLMA_10005_GPI_G6_M8_COPII_GPI_ERGLB_Sec13p_Sec31p_Sec16p_Sed4p_Sec5p_Sec17p COPII formation, no gene assigned.
- H2O [cytoplasm] + GTP [cytoplasm] + KLMA 10005 GPI G6 M8 GPI G2 COP [cytoplasm] → H+ [cytoplasm] + phosphate [cytoplasm] + GDP [cytoplasm] + KLMA 10005 GPI G6 M8[Golgi] [Golgi]. KLMA_10005_GPI_G6_M8_COPII_GPI_ERGLB_Ypt1p_Uso1p_bug1p_Bet3p_Bet5p_Trs20p_Trs23p_Trs31p_Trs33p COPII fusion, no gene assigned.
- H+[endoplasmic reticulum] + malonyl-CoA [endoplasmic reticulum] + stearoyl-CoA [endoplasmic reticulum] → coenzyme A[endoplasmic reticulum] + CO2 [endoplasmic reticulum] + 3-oxoicosanoyl-CoA [endoplasmic reticulum]. elongase II or III (3-oxoicosanoyl-CoA), no gene assigned.
- CoA [cytoplasm] ⇌ coenzyme A[endoplasmic reticulum]. transport coenzyme A[c]to[er], no gene assigned.
- H+[endoplasmic reticulum] + NADPH[endoplasmic reticulum] + 3-oxoicosanoyl-CoA [endoplasmic reticulum] → NADP(+)[endoplasmic reticulum] + 3-hydroxyicosanoyl-CoA [endoplasmic reticulum]. B-ketoacyl-CoA reductase (3-hydroxyicosanoyl-CoA), no gene assigned.
- NADP(+) [cytoplasm] ⇌ NADP(+)[endoplasmic reticulum]. diffusion: NADP(+) [c]<=>[r], no gene assigned.
- 3-hydroxyicosanoyl-CoA [endoplasmic reticulum] ⇌ H2O[endoplasmic reticulum] + trans-icos-2-enoyl-CoA [endoplasmic reticulum]. B-hydroxyacyl-CoA dehydratase (trans-icos-2-enoyl-CoA), no gene assigned.
- 3-hydroxyoctadecanoyl-CoA [endoplasmic reticulum] ⇌ H2O[endoplasmic reticulum] + trans-octadec-2-enoyl-CoA [endoplasmic reticulum]. B-hydroxyacyl-CoA dehydratase (trans-octadec-2-enoyl-CoA), no gene assigned.
- 3-hydroxydocosanoyl-CoA [endoplasmic reticulum] ⇌ H2O[endoplasmic reticulum] + trans-docos-2-enoyl-CoA [endoplasmic reticulum]. B-hydroxyacyl-CoA dehydratase (trans-docos-2-enoyl-CoA), no gene assigned.
- 3-hydroxytetracosanoyl-CoA [endoplasmic reticulum] ⇌ H2O[endoplasmic reticulum] + trans-tetracos-2-enoyl-CoA [endoplasmic reticulum]. B-hydroxyacyl-CoA dehydratase (trans-tetracos-2-enoyl-CoA), no gene assigned.
- (S)-3-hydroxyhexacosanoyl-CoA [endoplasmic reticulum] ⇌ H2O[endoplasmic reticulum] + trans-hexacos-2-enoyl-CoA [endoplasmic reticulum]. B-hydroxyacyl-CoA dehydratase (trans-hexacos-2-enoyl-CoA), no gene assigned.
- H2O[endoplasmic reticulum] + KLMA_10005_GPI_G2 [endoplasmic reticulum] → oleate [endoplasmic reticulum] + KLMA_10005_GPI_G3 [endoplasmic reticulum]. KLMA_10005_GPI_removal of the unsaturated acyl chain at the sn-2 position of diacylglycerol to form lyso-GPI_Per1p, no gene assigned.
- oleate [endoplasmic reticulum] ⇌ oleate [endoplasmic reticulum membrane]. oleate transporting out er, no gene assigned.
- oleate [cytoplasm] ⇌ oleate [endoplasmic reticulum]. transport oleate[c]to[er], no gene assigned.
- 14 H2O[endoplasmic reticulum] + 14 ATP [endoplasmic reticulum] + KLMA_10005_GPI_G6_M9 [endoplasmic reticulum] → 14 H+[endoplasmic reticulum] + 14 phosphate [endoplasmic reticulum] + 14 ADP [endoplasmic reticulum] + KLMA_10005_GPI_G6_M9_misf [endoplasmic reticulum]. KLMA 10005 GPI G6 M9 ERAD misfold sec Kar2p complex, no gene assigned.
- H+[endoplasmic reticulum] + malonyl-CoA [endoplasmic reticulum] + icosanoyl-CoA [endoplasmic reticulum] → coenzyme A[endoplasmic reticulum] + CO2 [endoplasmic reticulum] + 3-oxodocosanoyl-CoA [endoplasmic reticulum]. elongase II or III (3-oxodocosanoyl-CoA), no gene assigned.
- H+[endoplasmic reticulum] + NADPH[endoplasmic reticulum] + 3-oxodocosanoyl-CoA [endoplasmic reticulum] → NADP(+)[endoplasmic reticulum] + 3-hydroxydocosanoyl-CoA [endoplasmic reticulum]. B-ketoacyl-CoA reductase (3-hydroxydocosanoyl-CoA), no gene assigned.
- H+[endoplasmic reticulum] + malonyl-CoA [endoplasmic reticulum] + docosanoyl-CoA [endoplasmic reticulum] → coenzyme A[endoplasmic reticulum] + CO2 [endoplasmic reticulum] + 3-oxotetracosanoyl-CoA [endoplasmic reticulum]. elongase II or III (3-oxotetracosanoyl-CoA), no gene assigned.
- H+[endoplasmic reticulum] + NADPH[endoplasmic reticulum] + 3-oxotetracosanoyl-CoA [endoplasmic reticulum] → NADP(+)[endoplasmic reticulum] + 3-hydroxytetracosanoyl-CoA [endoplasmic reticulum]. B-ketoacyl-CoA reductase (3-hydroxytetracosanoyl-CoA), no gene assigned.
- H+[endoplasmic reticulum] + malonyl-CoA [endoplasmic reticulum] + tetracosanoyl-CoA [endoplasmic reticulum] → coenzyme A[endoplasmic reticulum] + CO2 [endoplasmic reticulum] + 3-oxohexacosanoyl-CoA [endoplasmic reticulum]. elongase III (3-oxohexacosanoyl-CoA), no gene assigned.
- H+[endoplasmic reticulum] + NADPH[endoplasmic reticulum] + 3-oxohexacosanoyl-CoA [endoplasmic reticulum] → NADP(+)[endoplasmic reticulum] + (S)-3-hydroxyhexacosanoyl-CoA [endoplasmic reticulum]. B-ketoacyl-CoA reductase ((S)-3-hydroxyhexacosanoyl-CoA), no gene assigned.
- H+[endoplasmic reticulum] + NADPH[endoplasmic reticulum] + 3-oxooctadecanoyl-CoA [endoplasmic reticulum] → NADP(+)[endoplasmic reticulum] + 3-hydroxyoctadecanoyl-CoA [endoplasmic reticulum]. B-ketoacyl-CoA reductase (3-hydroxyoctadecanoyl-CoA), no gene assigned.
- H+[endoplasmic reticulum] + NADPH[endoplasmic reticulum] + trans-octadec-2-enoyl-CoA [endoplasmic reticulum] → NADP(+)[endoplasmic reticulum] + stearoyl-CoA [endoplasmic reticulum]. trans-2-enoyl-CoA reductase (n-C18:0CoA), no gene assigned.
- H+[endoplasmic reticulum] + NADPH[endoplasmic reticulum] + trans-icos-2-enoyl-CoA [endoplasmic reticulum] → NADP(+)[endoplasmic reticulum] + icosanoyl-CoA [endoplasmic reticulum]. trans-2-enoyl-CoA reductase (n-C20:0CoA), no gene assigned.
- H+[endoplasmic reticulum] + NADPH[endoplasmic reticulum] + trans-docos-2-enoyl-CoA [endoplasmic reticulum] → NADP(+)[endoplasmic reticulum] + docosanoyl-CoA [endoplasmic reticulum]. trans-2-enoyl-CoA reductase (n-C22:0CoA), no gene assigned.
- H+[endoplasmic reticulum] + NADPH[endoplasmic reticulum] + trans-tetracos-2-enoyl-CoA [endoplasmic reticulum] → NADP(+)[endoplasmic reticulum] + tetracosanoyl-CoA [endoplasmic reticulum]. trans-2-enoyl-CoA reductase (n-C24:0CoA), no gene assigned.
- H+[endoplasmic reticulum] + NADPH[endoplasmic reticulum] + trans-hexacos-2-enoyl-CoA [endoplasmic reticulum] → NADP(+)[endoplasmic reticulum] + hexacosanoyl-CoA [endoplasmic reticulum]. trans-2-enoyl-CoA reductase (n-C26:0CoA), no gene assigned.
- hexacosanoyl-CoA [endoplasmic reticulum] + KLMA_10032_GPI_G3 [endoplasmic reticulum] → H+[endoplasmic reticulum] + coenzyme A[endoplasmic reticulum] + KLMA_10032_GPI_G4 [endoplasmic reticulum]. KLMA_10032_GPI_C26 saturated acyl chain is transferred to the sn-2 position_Gup1p, no gene assigned.
- ceramide-3(C26) [endoplasmic reticulum] + KLMA_10032_GPI_G4 [endoplasmic reticulum] → 1,2-diacyl-sn-glycerol[endoplasmic reticulum] + KLMA_10032_GPI_G5 [endoplasmic reticulum]. KLMA_10032_GPI_the lipid moiety is further changed to ceramide consisting of PHS with a hydroxy-C26 fatty acid_Cwh43p_Gpi7p_Mcd4p_complex, no gene assigned.
- H2O[endoplasmic reticulum] + KLMA_10032_GPI_G5 [endoplasmic reticulum] → O-phosphoethanolamine [endoplasmic reticulum] + KLMA_10032_GPI_G6 [endoplasmic reticulum]. KLMA_10032_GPI_removes a PEtN on the second mannose_Ted1p, no gene assigned.
- 6 Glucose(3)Mannose(9)GlucoseNAc(2)-PP-dolichol [endoplasmic reticulum] + KLMA_10032_GPI_G6 [endoplasmic reticulum] → 6 dolichyl phosphate[endoplasmic reticulum] + KLMA_10032_GPI_G6_G3M9 [endoplasmic reticulum]. KLMA_10032_GPI_G6_ERNG_NG_OSTC_complex ER N-glycosylation, no gene assigned.
- 6 H2O[endoplasmic reticulum] + KLMA_10032_GPI_G6_G3M9 [endoplasmic reticulum] → 6 D-glucose[endoplasmic reticulum] + KLMA_10032_GPI_G6_G2M9 [endoplasmic reticulum]. KLMA_10032_GPI_G6_ERNG_FLI_NG_Cwh41p_complex ER Glycan trimming I, no gene assigned.
- 6 H2O[endoplasmic reticulum] + KLMA_10032_GPI_G6_G2M9 [endoplasmic reticulum] → 6 D-glucose[endoplasmic reticulum] + KLMA_10032_GPI_G6_G1M9 [endoplasmic reticulum]. KLMA_10032_GPI_G6_ERNG_FLII_NG_Rot2p_complex ER Glycan trimming II, no gene assigned.
- 6 H2O[endoplasmic reticulum] + KLMA_10032_GPI_G6_G1M9 [endoplasmic reticulum] → 6 D-glucose[endoplasmic reticulum] + KLMA_10032_GPI_G6_M9 [endoplasmic reticulum]. KLMA_10032_GPI_G6_ERNG_FLIII_NG_Rot2p_complex ER Glycan trimming III, no gene assigned.
- 6 H2O[endoplasmic reticulum] + KLMA_10032_GPI_G6_M9 [endoplasmic reticulum] → 6 D-mannose [endoplasmic reticulum] + KLMA_10032_GPI_G6_M8 [endoplasmic reticulum]. KLMA_10032_GPI_G6_ERNG_FLIV_NG_Mns1p_complex ER demanosylation I, no gene assigned.
- H2O[endoplasmic reticulum] + GTP [endoplasmic reticulum] + KLMA_10032_GPI_G6_M8 [endoplasmic reticulum] → H+[endoplasmic reticulum] + GDP [endoplasmic reticulum] + phosphate [endoplasmic reticulum] + KLMA_10032_GPI_G6_M8_GPI_G1_COP [endoplasmic reticulum]. KLMA_10032_GPI_G6_M8_COPII_GPI_ERGL1C_sec_Sec12p_Sar1p_Sec23p_Sec24p_Emp24p_Erp1p_Erp2p_Erv25p_Bos1p_Bet1p_complex Pre budding complex forming for GPI-anchored proteins, no gene assigned.
- KLMA_10032_GPI_G6_M8_GPI_G1_COP [endoplasmic reticulum] → KLMA 10032 GPI G6 M8 GPI G2 COP [cytoplasm]. KLMA_10032_GPI_G6_M8_COPII_GPI_ERGLB_Sec13p_Sec31p_Sec16p_Sed4p_Sec5p_Sec17p COPII formation, no gene assigned.
- H2O [cytoplasm] + GTP [cytoplasm] + KLMA 10032 GPI G6 M8 GPI G2 COP [cytoplasm] → H+ [cytoplasm] + phosphate [cytoplasm] + GDP [cytoplasm] + KLMA 10032 GPI G6 M8[Golgi] [Golgi]. KLMA_10032_GPI_G6_M8_COPII_GPI_ERGLB_Ypt1p_Uso1p_bug1p_Bet3p_Bet5p_Trs20p_Trs23p_Trs31p_Trs33p COPII fusion, no gene assigned.
- H+[endoplasmic reticulum] + NADPH[endoplasmic reticulum] + oxygen[endoplasmic reticulum] + ceramide-2(C26) [endoplasmic reticulum] → NADP(+)[endoplasmic reticulum] + H2O[endoplasmic reticulum] + ceramide-3(C26) [endoplasmic reticulum]. ceramide-3 synthase (26C), no gene assigned.
- 2 H2O[endoplasmic reticulum] + KLMA_10005_GPI_G6_M9_misf_G1 [endoplasmic reticulum] → 2 D-mannose [endoplasmic reticulum] + KLMA_10005_GPI_G6_M9_misf_G2 [endoplasmic reticulum]. KLMA_10005_GPI_G6_M9_ER demanosylation_s_ERAD3A_sec_Mns1p_complex, no gene assigned.
- 2 H2O[endoplasmic reticulum] + KLMA_10005_GPI_G6_M9_misf_G2 [endoplasmic reticulum] → 2 D-mannose [endoplasmic reticulum] + KLMA_10005_GPI_G6_M9_misf_G3 [endoplasmic reticulum]. KLMA_10005_GPI_G6_M9_ERNG_FL_NG_Htm1p_Pdi1P complex ER demanosylation, no gene assigned.
- H2O[endoplasmic reticulum] + KLMA_10005_GPI_G6_M9_misf_G3 [endoplasmic reticulum] → 6-O-2-O-alpha-D-mannosyl-(1-2)-{alpha-D-mannosyl-2-O-((2-aminoethyl)phosphoryl)-(1-2)-alpha-D-mannosyl-(1-6)-2-O-((2-aminoethyl)phosphoryl)-alpha-D-mannosyl-(1-4)-alpha-D-glucosaminyl}-O-inositol-P-ceramide C (C26) [endoplasmic reticulum] + KLMA_10005_GPI_G6_M9_misf_G4 [endoplasmic reticulum]. KLMA 10005 GPI G6 M9 GPImisfoldII, no gene assigned.
- KLMA_10005 [endoplasmic reticulum] + 6-O-2-O-alpha-D-mannosyl-(1-2)-{alpha-D-mannosyl-2-O-((2-aminoethyl)phosphoryl)-(1-2)-alpha-D-mannosyl-(1-6)-2-O-((2-aminoethyl)phosphoryl)-alpha-D-mannosyl-(1-4)-alpha-D-glucosaminyl}-O-inositol-P-ceramide C (C26) [endoplasmic reticulum] → H2O[endoplasmic reticulum] + KLMA_10005_GPI_G6 [endoplasmic reticulum]. KLMA_10005_GPI_GPI transfer using sugar and lipid dispatched from misfolded GPI protein_GPIR_complex, no gene assigned.
- 140 H2O[endoplasmic reticulum] + 140 ATP [endoplasmic reticulum] + KLMA_10005_GPI_G6_M9_misf2 [endoplasmic reticulum] → 140 H+[endoplasmic reticulum] + 140 phosphate [endoplasmic reticulum] + 140 ADP [endoplasmic reticulum] + KLMA_10005_GPI_G6_M9_misfolding_acc [endoplasmic reticulum]. KLMA 10005 GPI G6 M9 cycle accumulation sec acc kar2p complex, no gene assigned.
- 15 H2O[endoplasmic reticulum] + 15 ATP [endoplasmic reticulum] + KLMA_10008 [endoplasmic reticulum] → 15 H+[endoplasmic reticulum] + 15 phosphate [endoplasmic reticulum] + 15 ADP [endoplasmic reticulum] + KLMA_10008_misf [endoplasmic reticulum]. KLMA 10008 ERAD misfold sec Kar2p complex, no gene assigned.
- 150 H2O[endoplasmic reticulum] + 150 ATP [endoplasmic reticulum] + KLMA_10008_misf2 [endoplasmic reticulum] → 150 H+[endoplasmic reticulum] + 150 phosphate [endoplasmic reticulum] + 150 ADP [endoplasmic reticulum] + KLMA_10008_misfolding_acc [endoplasmic reticulum]. KLMA 10008 cycle accumulation sec acc kar2p complex, no gene assigned.
- H2O[endoplasmic reticulum] + GTP [endoplasmic reticulum] + KLMA_10008 [endoplasmic reticulum] → H+[endoplasmic reticulum] + GDP [endoplasmic reticulum] + phosphate [endoplasmic reticulum] + KLMA_10008_COP_coated [endoplasmic reticulum]. KLMA_10008_COPII_TransM_ERGL1B_sec_Sec12p_Sar1p_Sec23p_Sec24p_Bet1p_Bos1p_complex Pre budding complex forming for soluble proteins, no gene assigned.
- KLMA_10008_COP_coated [endoplasmic reticulum] → KLMA 10008 COP coated [cytoplasm]. KLMA_10008_COPII_common_ERGLA_Sec12p_Sar1p_Sec23p_Sec24p_Erv29p COPII formation, no gene assigned.
- H2O [cytoplasm] + GTP [cytoplasm] + KLMA 10008 COP coated [cytoplasm] → H+ [cytoplasm] + phosphate [cytoplasm] + GDP [cytoplasm] + KLMA_10008[Golgi] [Golgi]. KLMA_10008_COPII_common_ERGLA_Ypt1p_Uso1p_bug1p_Bet3p_Bet5p_Trs20p_Trs23p_Trs31p_Trs33p COPII fusion, no gene assigned.
- H2O[endoplasmic reticulum] + KLMA_10009_G3M9 [endoplasmic reticulum] → D-glucose[endoplasmic reticulum] + KLMA_10009_G2M9 [endoplasmic reticulum]. KLMA_10009_ERNG_FLI_NG_Cwh41p_complex ER Glycan trimming I, no gene assigned.
- H2O[endoplasmic reticulum] + KLMA_10009_G2M9 [endoplasmic reticulum] → D-glucose[endoplasmic reticulum] + KLMA_10009_G1M9 [endoplasmic reticulum]. KLMA_10009_ERNG_FLII_NG_Rot2p_complex ER Glycan trimming II, no gene assigned.
- H2O[endoplasmic reticulum] + KLMA_10009_G1M9 [endoplasmic reticulum] → D-glucose[endoplasmic reticulum] + KLMA_10009_M9 [endoplasmic reticulum]. KLMA_10009_ERNG_FLIII_NG_Rot2p_complex ER Glycan trimming III, no gene assigned.
- H2O[endoplasmic reticulum] + KLMA_10009_M9 [endoplasmic reticulum] → D-mannose [endoplasmic reticulum] + KLMA_10009_M8 [endoplasmic reticulum]. KLMA_10009_ERNG_FLIV_NG_Mns1p_complex ER demanosylation I, no gene assigned.
- H2O[endoplasmic reticulum] + GTP [endoplasmic reticulum] + KLMA_10009_M8 [endoplasmic reticulum] → H+[endoplasmic reticulum] + GDP [endoplasmic reticulum] + phosphate [endoplasmic reticulum] + KLMA_10009_M8_COP_coated [endoplasmic reticulum]. KLMA_10009_M8_COPII_TransM_ERGL1B_sec_Sec12p_Sar1p_Sec23p_Sec24p_Bet1p_Bos1p_complex Pre budding complex forming for soluble proteins, no gene assigned.
- KLMA_10009_M8_COP_coated [endoplasmic reticulum] → KLMA 10009 M8 COP coated [cytoplasm]. KLMA_10009_M8_COPII_common_ERGLA_Sec12p_Sar1p_Sec23p_Sec24p_Erv29p COPII formation, no gene assigned.
- H2O [cytoplasm] + GTP [cytoplasm] + KLMA 10009 M8 COP coated [cytoplasm] → H+ [cytoplasm] + phosphate [cytoplasm] + GDP [cytoplasm] + KLMA 10009 M8[Golgi] [Golgi]. KLMA_10009_M8_COPII_common_ERGLA_Ypt1p_Uso1p_bug1p_Bet3p_Bet5p_Trs20p_Trs23p_Trs31p_Trs33p COPII fusion, no gene assigned.
- 13 H2O[endoplasmic reticulum] + 13 ATP [endoplasmic reticulum] + KLMA_10009_M9 [endoplasmic reticulum] → 13 H+[endoplasmic reticulum] + 13 phosphate [endoplasmic reticulum] + 13 ADP [endoplasmic reticulum] + KLMA_10009_M9_misf [endoplasmic reticulum]. KLMA 10009 M9 ERAD misfold sec Kar2p complex, no gene assigned.
- D-glucose [cytoplasm] ⇌ D-glucose[endoplasmic reticulum]. D_glucose transport, no gene assigned.
- H2O[endoplasmic reticulum] + KLMA_10009_M9_misf_G1 [endoplasmic reticulum] → D-mannose [endoplasmic reticulum] + KLMA_10009_M9_misf_G2 [endoplasmic reticulum]. KLMA_10009_M9_ER demanosylation_s_ERAD3A_sec_Mns1p_complex, no gene assigned.
- H2O[endoplasmic reticulum] + KLMA_10009_M9_misf_G2 [endoplasmic reticulum] → D-mannose [endoplasmic reticulum] + KLMA_10009_M9_misf_G3 [endoplasmic reticulum]. KLMA_10009_M9_ERNG_FL_NG_Htm1p_Pdi1P complex ER demanosylation, no gene assigned.
- 130 H2O[endoplasmic reticulum] + 130 ATP [endoplasmic reticulum] + KLMA_10009_M9_misf2 [endoplasmic reticulum] → 130 H+[endoplasmic reticulum] + 130 phosphate [endoplasmic reticulum] + 130 ADP [endoplasmic reticulum] + KLMA_10009_M9_misfolding_acc [endoplasmic reticulum]. KLMA 10009 M9 cycle accumulation sec acc kar2p complex, no gene assigned.
- 15 H2O[endoplasmic reticulum] + 15 ATP [endoplasmic reticulum] + KLMA_10010 [endoplasmic reticulum] → 15 H+[endoplasmic reticulum] + 15 phosphate [endoplasmic reticulum] + 15 ADP [endoplasmic reticulum] + KLMA_10010_misf [endoplasmic reticulum]. KLMA 10010 ERAD misfold sec Kar2p complex, no gene assigned.
- 150 H2O[endoplasmic reticulum] + 150 ATP [endoplasmic reticulum] + KLMA_10010_misf2 [endoplasmic reticulum] → 150 H+[endoplasmic reticulum] + 150 phosphate [endoplasmic reticulum] + 150 ADP [endoplasmic reticulum] + KLMA_10010_misfolding_acc [endoplasmic reticulum]. KLMA 10010 cycle accumulation sec acc kar2p complex, no gene assigned.
- H2O[endoplasmic reticulum] + GTP [endoplasmic reticulum] + KLMA_10010 [endoplasmic reticulum] → H+[endoplasmic reticulum] + GDP [endoplasmic reticulum] + phosphate [endoplasmic reticulum] + KLMA_10010_COP_coated [endoplasmic reticulum]. KLMA_10010_COPII_TransM_ERGL1B_sec_Sec12p_Sar1p_Sec23p_Sec24p_Bet1p_Bos1p_complex Pre budding complex forming for soluble proteins, no gene assigned.
- KLMA_10010_COP_coated [endoplasmic reticulum] → KLMA 10010 COP coated [cytoplasm]. KLMA_10010_COPII_common_ERGLA_Sec12p_Sar1p_Sec23p_Sec24p_Erv29p COPII formation, no gene assigned.
- H2O [cytoplasm] + GTP [cytoplasm] + KLMA 10010 COP coated [cytoplasm] → H+ [cytoplasm] + phosphate [cytoplasm] + GDP [cytoplasm] + KLMA_10010[Golgi] [Golgi]. KLMA_10010_COPII_common_ERGLA_Ypt1p_Uso1p_bug1p_Bet3p_Bet5p_Trs20p_Trs23p_Trs31p_Trs33p COPII fusion, no gene assigned.
- 2 H2O[endoplasmic reticulum] + 2 ATP [endoplasmic reticulum] + KLMA_10024 [endoplasmic reticulum] → 2 H+[endoplasmic reticulum] + 2 phosphate [endoplasmic reticulum] + 2 ADP [endoplasmic reticulum] + KLMA_10024_misf [endoplasmic reticulum]. KLMA 10024 ERAD misfold sec Kar2p complex, no gene assigned.
- 20 H2O[endoplasmic reticulum] + 20 ATP [endoplasmic reticulum] + KLMA_10024_misf2 [endoplasmic reticulum] → 20 H+[endoplasmic reticulum] + 20 phosphate [endoplasmic reticulum] + 20 ADP [endoplasmic reticulum] + KLMA_10024_misfolding_acc [endoplasmic reticulum]. KLMA 10024 cycle accumulation sec acc kar2p complex, no gene assigned.
- H2O[endoplasmic reticulum] + GTP [endoplasmic reticulum] + KLMA_10024 [endoplasmic reticulum] → H+[endoplasmic reticulum] + GDP [endoplasmic reticulum] + phosphate [endoplasmic reticulum] + KLMA_10024_COP_coated [endoplasmic reticulum]. KLMA_10024_COPII_TransM_ERGL1B_sec_Sec12p_Sar1p_Sec23p_Sec24p_Bet1p_Bos1p_complex Pre budding complex forming for soluble proteins, no gene assigned.
- KLMA_10024_COP_coated [endoplasmic reticulum] → KLMA 10024 COP coated [cytoplasm]. KLMA_10024_COPII_common_ERGLA_Sec12p_Sar1p_Sec23p_Sec24p_Erv29p COPII formation, no gene assigned.
- H2O [cytoplasm] + GTP [cytoplasm] + KLMA 10024 COP coated [cytoplasm] → H+ [cytoplasm] + phosphate [cytoplasm] + GDP [cytoplasm] + KLMA_10024[Golgi] [Golgi]. KLMA_10024_COPII_common_ERGLA_Ypt1p_Uso1p_bug1p_Bet3p_Bet5p_Trs20p_Trs23p_Trs31p_Trs33p COPII fusion, no gene assigned.
- H2O[endoplasmic reticulum] + KLMA_10032_GPI_G2 [endoplasmic reticulum] → oleate [endoplasmic reticulum] + KLMA_10032_GPI_G3 [endoplasmic reticulum]. KLMA_10032_GPI_removal of the unsaturated acyl chain at the sn-2 position of diacylglycerol to form lyso-GPI_Per1p, no gene assigned.
- 11 H2O[endoplasmic reticulum] + 11 ATP [endoplasmic reticulum] + KLMA_10032_GPI_G6_M9 [endoplasmic reticulum] → 11 H+[endoplasmic reticulum] + 11 phosphate [endoplasmic reticulum] + 11 ADP [endoplasmic reticulum] + KLMA_10032_GPI_G6_M9_misf [endoplasmic reticulum]. KLMA 10032 GPI G6 M9 ERAD misfold sec Kar2p complex, no gene assigned.
- 6 H2O[endoplasmic reticulum] + KLMA_10032_GPI_G6_M9_misf_G1 [endoplasmic reticulum] → 6 D-mannose [endoplasmic reticulum] + KLMA_10032_GPI_G6_M9_misf_G2 [endoplasmic reticulum]. KLMA_10032_GPI_G6_M9_ER demanosylation_s_ERAD3A_sec_Mns1p_complex, no gene assigned.
- 6 H2O[endoplasmic reticulum] + KLMA_10032_GPI_G6_M9_misf_G2 [endoplasmic reticulum] → 6 D-mannose [endoplasmic reticulum] + KLMA_10032_GPI_G6_M9_misf_G3 [endoplasmic reticulum]. KLMA_10032_GPI_G6_M9_ERNG_FL_NG_Htm1p_Pdi1P complex ER demanosylation, no gene assigned.
- H2O[endoplasmic reticulum] + KLMA_10032_GPI_G6_M9_misf_G3 [endoplasmic reticulum] → 6-O-2-O-alpha-D-mannosyl-(1-2)-{alpha-D-mannosyl-2-O-((2-aminoethyl)phosphoryl)-(1-2)-alpha-D-mannosyl-(1-6)-2-O-((2-aminoethyl)phosphoryl)-alpha-D-mannosyl-(1-4)-alpha-D-glucosaminyl}-O-inositol-P-ceramide C (C26) [endoplasmic reticulum] + KLMA_10032_GPI_G6_M9_misf_G4 [endoplasmic reticulum]. KLMA 10032 GPI G6 M9 GPImisfoldII, no gene assigned.
- 6-O-2-O-alpha-D-mannosyl-(1-2)-{alpha-D-mannosyl-2-O-((2-aminoethyl)phosphoryl)-(1-2)-alpha-D-mannosyl-(1-6)-2-O-((2-aminoethyl)phosphoryl)-alpha-D-mannosyl-(1-4)-alpha-D-glucosaminyl}-O-inositol-P-ceramide C (C26) [endoplasmic reticulum] + KLMA_10032 [endoplasmic reticulum] → H2O[endoplasmic reticulum] + KLMA_10032_GPI_G6 [endoplasmic reticulum]. KLMA_10032_GPI_GPI transfer using sugar and lipid dispatched from misfolded GPI protein_GPIR_complex, no gene assigned.
- 110 H2O[endoplasmic reticulum] + 110 ATP [endoplasmic reticulum] + KLMA_10032_GPI_G6_M9_misf2 [endoplasmic reticulum] → 110 H+[endoplasmic reticulum] + 110 phosphate [endoplasmic reticulum] + 110 ADP [endoplasmic reticulum] + KLMA_10032_GPI_G6_M9_misfolding_acc [endoplasmic reticulum]. KLMA 10032 GPI G6 M9 cycle accumulation sec acc kar2p complex, no gene assigned.
- 3 H2O[endoplasmic reticulum] + KLMA_10053_G3M9 [endoplasmic reticulum] → 3 D-glucose[endoplasmic reticulum] + KLMA_10053_G2M9 [endoplasmic reticulum]. KLMA_10053_ERNG_FLI_NG_Cwh41p_complex ER Glycan trimming I, no gene assigned.
- 3 H2O[endoplasmic reticulum] + KLMA_10053_G2M9 [endoplasmic reticulum] → 3 D-glucose[endoplasmic reticulum] + KLMA_10053_G1M9 [endoplasmic reticulum]. KLMA_10053_ERNG_FLII_NG_Rot2p_complex ER Glycan trimming II, no gene assigned.
- 3 H2O[endoplasmic reticulum] + KLMA_10053_G1M9 [endoplasmic reticulum] → 3 D-glucose[endoplasmic reticulum] + KLMA_10053_M9 [endoplasmic reticulum]. KLMA_10053_ERNG_FLIII_NG_Rot2p_complex ER Glycan trimming III, no gene assigned.
- 3 H2O[endoplasmic reticulum] + KLMA_10053_M9 [endoplasmic reticulum] → 3 D-mannose [endoplasmic reticulum] + KLMA_10053_M8 [endoplasmic reticulum]. KLMA_10053_ERNG_FLIV_NG_Mns1p_complex ER demanosylation I, no gene assigned.
- H2O[endoplasmic reticulum] + GTP [endoplasmic reticulum] + KLMA_10053_M8 [endoplasmic reticulum] → H+[endoplasmic reticulum] + GDP [endoplasmic reticulum] + phosphate [endoplasmic reticulum] + KLMA_10053_M8_COP_coated [endoplasmic reticulum]. KLMA_10053_M8_COPII_TransM_ERGL1B_sec_Sec12p_Sar1p_Sec23p_Sec24p_Bet1p_Bos1p_complex Pre budding complex forming for soluble proteins, no gene assigned.
- KLMA_10053_M8_COP_coated [endoplasmic reticulum] → KLMA 10053 M8 COP coated [cytoplasm]. KLMA_10053_M8_COPII_common_ERGLA_Sec12p_Sar1p_Sec23p_Sec24p_Erv29p COPII formation, no gene assigned.
- H2O [cytoplasm] + GTP [cytoplasm] + KLMA 10053 M8 COP coated [cytoplasm] → H+ [cytoplasm] + phosphate [cytoplasm] + GDP [cytoplasm] + KLMA 10053 M8[Golgi] [Golgi]. KLMA_10053_M8_COPII_common_ERGLA_Ypt1p_Uso1p_bug1p_Bet3p_Bet5p_Trs20p_Trs23p_Trs31p_Trs33p COPII fusion, no gene assigned.
- 12 H2O[endoplasmic reticulum] + 12 ATP [endoplasmic reticulum] + KLMA_10053_M9 [endoplasmic reticulum] → 12 H+[endoplasmic reticulum] + 12 phosphate [endoplasmic reticulum] + 12 ADP [endoplasmic reticulum] + KLMA_10053_M9_misf [endoplasmic reticulum]. KLMA 10053 M9 ERAD misfold sec Kar2p complex, no gene assigned.
- 3 H2O[endoplasmic reticulum] + KLMA_10053_M9_misf_G1 [endoplasmic reticulum] → 3 D-mannose [endoplasmic reticulum] + KLMA_10053_M9_misf_G2 [endoplasmic reticulum]. KLMA_10053_M9_ER demanosylation_s_ERAD3A_sec_Mns1p_complex, no gene assigned.
- 3 H2O[endoplasmic reticulum] + KLMA_10053_M9_misf_G2 [endoplasmic reticulum] → 3 D-mannose [endoplasmic reticulum] + KLMA_10053_M9_misf_G3 [endoplasmic reticulum]. KLMA_10053_M9_ERNG_FL_NG_Htm1p_Pdi1P complex ER demanosylation, no gene assigned.
- 120 H2O[endoplasmic reticulum] + 120 ATP [endoplasmic reticulum] + KLMA_10053_M9_misf2 [endoplasmic reticulum] → 120 H+[endoplasmic reticulum] + 120 phosphate [endoplasmic reticulum] + 120 ADP [endoplasmic reticulum] + KLMA_10053_M9_misfolding_acc [endoplasmic reticulum]. KLMA 10053 M9 cycle accumulation sec acc kar2p complex, no gene assigned.
- 15 H2O[endoplasmic reticulum] + 15 ATP [endoplasmic reticulum] + KLMA_10071 [endoplasmic reticulum] → 15 H+[endoplasmic reticulum] + 15 phosphate [endoplasmic reticulum] + 15 ADP [endoplasmic reticulum] + KLMA_10071_misf [endoplasmic reticulum]. KLMA 10071 ERAD misfold sec Kar2p complex, no gene assigned.
- 150 H2O[endoplasmic reticulum] + 150 ATP [endoplasmic reticulum] + KLMA_10071_misf2 [endoplasmic reticulum] → 150 H+[endoplasmic reticulum] + 150 phosphate [endoplasmic reticulum] + 150 ADP [endoplasmic reticulum] + KLMA_10071_misfolding_acc [endoplasmic reticulum]. KLMA 10071 cycle accumulation sec acc kar2p complex, no gene assigned.
- H2O[endoplasmic reticulum] + GTP [endoplasmic reticulum] + KLMA_10071 [endoplasmic reticulum] → H+[endoplasmic reticulum] + GDP [endoplasmic reticulum] + phosphate [endoplasmic reticulum] + KLMA_10071_COP_coated [endoplasmic reticulum]. KLMA_10071_COPII_TransM_ERGL1B_sec_Sec12p_Sar1p_Sec23p_Sec24p_Bet1p_Bos1p_complex Pre budding complex forming for soluble proteins, no gene assigned.
- KLMA_10071_COP_coated [endoplasmic reticulum] → KLMA 10071 COP coated [cytoplasm]. KLMA_10071_COPII_common_ERGLA_Sec12p_Sar1p_Sec23p_Sec24p_Erv29p COPII formation, no gene assigned.
- H2O [cytoplasm] + GTP [cytoplasm] + KLMA 10071 COP coated [cytoplasm] → H+ [cytoplasm] + phosphate [cytoplasm] + GDP [cytoplasm] + KLMA_10071[Golgi] [Golgi]. KLMA_10071_COPII_common_ERGLA_Ypt1p_Uso1p_bug1p_Bet3p_Bet5p_Trs20p_Trs23p_Trs31p_Trs33p COPII fusion, no gene assigned.
- 2 H2O[endoplasmic reticulum] + KLMA_10078_OG_M1_G3M9 [endoplasmic reticulum] → 2 D-glucose[endoplasmic reticulum] + KLMA_10078_OG_M1_G2M9 [endoplasmic reticulum]. KLMA_10078_OG_M1_ERNG_FLI_NG_Cwh41p_complex ER Glycan trimming I, no gene assigned.
- 2 H2O[endoplasmic reticulum] + KLMA_10078_OG_M1_G2M9 [endoplasmic reticulum] → 2 D-glucose[endoplasmic reticulum] + KLMA_10078_OG_M1_G1M9 [endoplasmic reticulum]. KLMA_10078_OG_M1_ERNG_FLII_NG_Rot2p_complex ER Glycan trimming II, no gene assigned.
- 2 H2O[endoplasmic reticulum] + KLMA_10078_OG_M1_G1M9 [endoplasmic reticulum] → 2 D-glucose[endoplasmic reticulum] + KLMA_10078_OG_M1_M9 [endoplasmic reticulum]. KLMA_10078_OG_M1_ERNG_FLIII_NG_Rot2p_complex ER Glycan trimming III, no gene assigned.
- 2 H2O[endoplasmic reticulum] + KLMA_10078_OG_M1_M9 [endoplasmic reticulum] → 2 D-mannose [endoplasmic reticulum] + KLMA_10078_OG_M1_M8 [endoplasmic reticulum]. KLMA_10078_OG_M1_ERNG_FLIV_NG_Mns1p_complex ER demanosylation I, no gene assigned.
- H2O[endoplasmic reticulum] + GTP [endoplasmic reticulum] + KLMA_10078_OG_M1_M8 [endoplasmic reticulum] → H+[endoplasmic reticulum] + GDP [endoplasmic reticulum] + phosphate [endoplasmic reticulum] + KLMA_10078_OG_M1_M8_COP_coated [endoplasmic reticulum]. KLMA_10078_OG_M1_M8_COPII_TransM_ERGL1B_sec_Sec12p_Sar1p_Sec23p_Sec24p_Bet1p_Bos1p_complex Pre budding complex forming for soluble proteins, no gene assigned.
- KLMA_10078_OG_M1_M8_COP_coated [endoplasmic reticulum] → KLMA 10078 OG M1 M8 COP coated [cytoplasm]. KLMA_10078_OG_M1_M8_COPII_common_ERGLA_Sec12p_Sar1p_Sec23p_Sec24p_Erv29p COPII formation, no gene assigned.
- H2O [cytoplasm] + GTP [cytoplasm] + KLMA 10078 OG M1 M8 COP coated [cytoplasm] → H+ [cytoplasm] + phosphate [cytoplasm] + GDP [cytoplasm] + KLMA 10078 OG M1 M8[Golgi] [Golgi]. KLMA_10078_OG_M1_M8_COPII_common_ERGLA_Ypt1p_Uso1p_bug1p_Bet3p_Bet5p_Trs20p_Trs23p_Trs31p_Trs33p COPII fusion, no gene assigned.